The Consensus Genome-Scale Metabolic Model of Yeast (hongzhonglu/digital_cell_course): genome-scale metabolic model of Saccharomyces cerevisiae S288C
File BY4741_Stressed_1784042160_C50_BY86.xml in the GitHub repository hongzhonglu/digital_cell_course.

The model has 2914 reactions, 2411 metabolites and 818 genes. Metabolites by compartment: cytoplasm 766, extracellular 278, mitochondrion 277, endoplasmic reticulum membrane 235, lipid particle 144, mitochondrial membrane 133, endoplasmic reticulum 102, cell envelope 97, nucleus 74, Golgi membrane 70, peroxisome 68, vacuolar membrane 61, Golgi 59, vacuole 47.

Subsystems (reactions, genes):
- Glycerophospholipid metabolism: 301, 21
- Exchange reaction: 273, 0
- Transport [c, e]: 210, 94
- SLIME reaction: 188, 0
- Glycerolipid metabolism: 162, 25
- Inositol phosphate metabolism: 123, 15
- Transport [c, m]: 113, 24
- Transport [erm, lp]: 78, 0
- Sphingolipid metabolism: 72, 5
- Transport [c, erm]: 72, 3
- Purine metabolism: 70, 43
- Transport [ce, erm]: 60, 2
- Pyrimidine metabolism: 51, 25
- Transport [c, n]: 49, 0
- Transport [er, g]: 40, 0
- Transport [erm, gm]: 40, 3
- Transport [erm, vm]: 40, 0
- Biosynthesis of unsaturated fatty acids: 37, 8
- Transport [c, lp]: 34, 0
- Transport [c, v]: 32, 11
- Steroid biosynthesis: 31, 17
- Transport [erm, mm]: 30, 0
- Terpenoid backbone biosynthesis: 29, 11
- Transport [c, ce]: 29, 2
- Glycine, serine and threonine metabolism: 27, 22
- Transport [c, er]: 27, 3
- Glycolysis / gluconeogenesis: 26, 41
- Transport [c, p]: 26, 0
- tRNA metabolism: 24, 25
- Fatty acid biosynthesis: 23, 10
- Arginine and proline metabolism: 23, 15
- Valine, leucine and isoleucine metabolism: 22, 11
- Fatty acid ester pathway: 22, 23
- Cysteine and methionine metabolism: 21, 25
- Phenylalanine, tyrosine and tryptophan biosynthesis: 21, 14
- Nicotinate and nicotinamide metabolism: 17, 19
- Citrate cycle (TCA cycle): 16, 22
- Pyruvate metabolism: 15, 23
- Alanine, aspartate and glutamate metabolism: 15, 17
- Tryptophan metabolism: 15, 14
- Pentose phosphate pathway: 15, 20
- Transport [c, mm]: 15, 1
- Complex alcohol metabolism: 14, 13
- Riboflavin metabolism: 13, 13
- Oxidative phosphorylation: 13, 56
- Glutathione metabolism: 13, 22
- Transport [c, g]: 13, 2
- Transport [c, vm]: 13, 0
- Sulfur metabolism: 12, 11
- Porphyrin and chlorophyll metabolism: 12, 20
- Thiamine metabolism: 12, 7
- Dipeptidases: 12, 3
- Histidine metabolism: 11, 8
- One carbon pool by folate: 11, 6
- Pantothenate and coa biosynthesis: 10, 10
- Folate biosynthesis: 10, 8
- N-glycan biosynthesis: 10, 19
- Starch and sucrose metabolism: 9, 26
- Lysine metabolism: 9, 14
- Arginine biosynthesis: 9, 8
- Tyrosine metabolism: 9, 5
- Alternate carbon metabolism: 9, 5
- Growth: 9, 0
- Fructose and mannose metabolism: 8, 8
- Fatty acid degradation: 8, 2
- Glyoxylate and dicarboxylate metabolism: 8, 4
- Transport [erm, n]: 8, 0
- Transport [vm, gm]: 8, 0
- Transport [vm, ce]: 8, 0
- Amino sugar and nucleotide sugar metabolism: 7, 9
- Nitrogen metabolism: 7, 3
- Butanoate metabolism: 6, 5
- Vitamin b6 metabolism: 6, 2
- Arachidonic acid metabolism: 6, 1
- Transport [c, gm]: 6, 0
- Transport [m, mm]: 6, 3
- Methylglyoxal metabolism: 6, 6
- Phenylalanine metabolism: 5, 8
- Pentose and glucuronate interconversions: 5, 1
- Galactose metabolism: 5, 2
- Transport [p, m]: 5, 0
- Ubiquinone and other terpenoid-quinone biosynthesis: 4, 1
- Beta-alanine metabolism: 4, 3
- C5-branched dibasic acid metabolism: 4, 2
- Transport [erm, er]: 4, 0
- Biotin metabolism: 2, 1
- Cellular response to anaerobic conditions: 2, 1
- Superoxide metabolism: 2, 2
- Taurine and hypotaurine metabolism: 2, 0
- Glycosylphosphatidylinositol (gpi)-anchor biosynthesis: 1, 1
- Propanoate metabolism: 1, 0
- Transport [m, v]: 1, 2
- Other: 1, 1
- DNA repair: 1, 1

Biomass reaction biomass pseudoreaction: 55.3 ATP + 55.3 H2O + lipid + protein + carbohydrate + RNA + DNA + cofactor + ion => 55.3 ADP + biomass + 55.3 H+ + 55.3 phosphate